One subsystem of Gut microbiome atlas model msp_0129, a genome-scale metabolic model of [Clostridium] sp. CAG:58 (metagenomic species pangenome msp_0129): 4 reactions.
The model file names no subsystems; reactions are grouped by the subsystem or pathway that their identifiers have in BiGG, VMH, KEGG or MetaCyc, so a group may be only a fragment of its pathway.

reaction | equation | compartment | EC | gene rule | PMID
sedoheptulose 7-phosphate isomerase | Sedoheptulose7-phosphate ⇌ D-Glycero-D-manno-heptose7-phosphate | cytosol | 5.-.-.- | - | -
D-glycero-D-manno-heptose 1,7-bisphosphate phosphatase | H2O + D-Glycero-D-manno-heptose1-7-bisphosphate → Phosphate + H+ + D-Glycero-D-manno-heptose1-phosphate | cytosol | 3.1.-.- | - | -
UDP-3-O-(3-hydroxymyristoyl)glucosamine acyltransferase | UDP-3-O-(beta-hydroxymyristoyl)-D-glucosamine + HMA → H+ + UDP-2,3-bis(3-hydroxytetradecanoyl)glucosamine + ACP | cytosol | 2.3.1.- | - | -
UDP-2,3-bis(3-hydroxytetradecanoyl)glucosamine diphosphatase | H2O + UDP-2,3-bis(3-hydroxytetradecanoyl)glucosamine → UMP + Lipid X | cytosol | 3.6.1.- | - | -

Subsystem: Lipopolysaccharide biosynthesis